Valine, leucine and isoleucine degradation in Bacteroides clarus
Subsystem of 626929.143 (emmamglass/ProbioticsAndWomensHealth), a genome-scale metabolic model of Bacteroides clarus. It holds 4 reactions.
The model file names no subsystems; reactions are grouped by the subsystem or pathway that their identifiers have in BiGG, VMH, KEGG or MetaCyc, so a group may be only a fragment of its pathway.

- L-Leucine + H2O + NAD <=> 4MOP + NADH + NH3 + H+ in the cytosol. L-leucine:NAD+ oxidoreductase(deaminating) (EC 1.4.1.9), no gene assigned.
- 2-Oxoglutarate + L-Leucine <=> L-Glutamate + 4MOP in the cytosol. L-Leucine:2-oxoglutarate aminotransferase (EC 2.6.1.42, 2.6.1.6, 2.6.1.67), no gene assigned.
- HMG-CoA <=> 3-Methylglutaconyl-CoA + H2O in the cytosol. (S)-3-Hydroxy-3-Methylglutaryl-Coa Hydro-Lyase (Trans-3-Methylglutaconyl-Coa-Forming) (EC 4.2.1.18), no gene assigned.
- FAD + Isovaleryl-CoA <=> Dimethylacryloyl-CoA + FADH2 in the cytosol. 3-Methylbutanoyl-CoA:(acceptor) 2,3-oxidoreductase (EC 1.3.8.4, 1.3.99.10, 1.3.99.3), no gene assigned.